One subsystem of Homo sapiens (matthiaskoenig/cy3sbml), a genome-scale metabolic model of Homo sapiens: 5 reactions and 5 genes.

reaction | equation | compartment | EC | gene rule | PMID
Ribosylnicotinamide kinase | ATP + N Ribosylnicotinamide C11H15N2O5 → ADP + H+ + NMN | cytosol | 2.7.1.22 | NMRK1 | -
Nicotinamide-nucleotide adenylyltransferase | ATP + H+ + NMN ⇌ NAD+ + Diphosphate | cytosol | 2.7.7.1, 2.7.7.18 | NMNAT2 or NMNAT3 | -
Purine nucleoside phosphorylase | Phosphate + N Ribosylnicotinamide C11H15N2O5 ⇌ H+ + Nicotinamide + Alpha-D-Ribose 1-phosphate | cytosol | 2.4.2, 2.4.2.1 | PNP | -
NAD nucleosidase,extracellular | H2O + NAD+ → ADPribose + H+ + Nicotinamide | extracellular space | 3.2.2.5, 3.2.2.6, 3.5.1.- | CD38 | -
NAD nucleosidase | H2O + NAD+ → ADPribose + H+ + Nicotinamide | cytosol | 3.2.2.5, 3.2.2.6, 3.5.1.- | - | -

Subsystem: NAD Metabolism